One subsystem of filtered-Reactions.tbl (DriesClose/Validation-PaRMMoSaHN), a genome-scale metabolic model of an organism or community that the file does not name: 20 reactions and 3 genes.

1. Succinyl-CoA:acetyl-CoA C-acyltransferase, EC 2.3.1.9, 2.3.1.16
   CoA + 3-Oxoadipyl-CoA => Acetyl-CoA + Succinyl-CoA  (cytosol)
   Genes: MAHDIM_08525 or MAHDIM_10125

2. acetyl-CoA:propanoyl-CoA 2-C-acetyltransferase, EC 2.3.1.9, 2.3.1.16
   Acetyl-CoA + Propionyl-CoA <=> CoA + 2-Methylacetoacetyl-CoA  (cytosol)
   Genes: MAHDIM_08525 or MAHDIM_10125

3. butanoyl-CoA:acetyl-CoA C-butanoyltransferase, EC 2.3.1.9, 2.3.1.16
   Acetyl-CoA + Butyryl-CoA <=> CoA + 3-Oxohexanoyl-CoA  (cytosol)
   Genes: MAHDIM_08525 or MAHDIM_10125

4. Octanoyl-CoA:acetyl-CoA C-acyltransferase, EC 2.3.1.9, 2.3.1.16
   Acetyl-CoA + Octanoyl-CoA <=> CoA + 3-Oxodecanoyl-CoA  (cytosol)
   Genes: MAHDIM_08525 or MAHDIM_10125

5. myristoyl-CoA:acetylCoA C-myristoyltransferase, EC 2.3.1.9, 2.3.1.16
   Acetyl-CoA + Myristoyl-CoA <=> CoA + 3-Oxopalmitoyl-CoA  (cytosol)
   Genes: MAHDIM_08525 or MAHDIM_10125

6. Decanoyl-CoA:acetyl-CoA C-acyltransferase, EC 2.3.1.9, 2.3.1.16
   Acetyl-CoA + Decanoyl-CoA <=> CoA + 3-Oxododecanoyl-CoA  (cytosol)
   Genes: MAHDIM_08525 or MAHDIM_10125

7. Hexanoyl-CoA:acetyl-CoA C-acyltransferase, EC 2.3.1.9, 2.3.1.16
   Acetyl-CoA + Hexanoyl-CoA <=> CoA + 3-Oxooctanoyl-CoA  (cytosol)
   Genes: MAHDIM_08525 or MAHDIM_10125

8. rxn03796, EC 2.3.1.9, 2.3.1.16
   CoA + Benzoyl acetyl-CoA <=> H+ + Acetyl-CoA + Benzoyl-CoA  (cytosol)
   Genes: MAHDIM_08525 or MAHDIM_10125

9. Acyl-CoA:acetyl-CoA C-acyltransferase, EC 2.3.1.9, 2.3.1.16
   Acetyl-CoA + Acyl-CoA <=> CoA + 3-Oxoacyl-CoA  (cytosol)
   Genes: MAHDIM_08525 or MAHDIM_10125

10. Lauroyl-CoA:acetyl-CoA C-acyltransferase, EC 2.3.1.9, 2.3.1.16
   Acetyl-CoA + Lauroyl-CoA <=> CoA + 3-Oxotetradecanoyl-CoA  (cytosol)
   Genes: MAHDIM_08525 or MAHDIM_10125

11. rxn07681, EC 2.3.1.9, 2.3.1.16
   Acetyl-CoA + OPC6-CoA <=> CoA + 3-Oxo-OPC8-CoA  (cytosol)
   Genes: MAHDIM_08525 or MAHDIM_10125

12. rxn07685, EC 2.3.1.9, 2.3.1.16
   Acetyl-CoA + OPC4-CoA <=> CoA + 3-Oxo-OPC6-CoA  (cytosol)
   Genes: MAHDIM_08525 or MAHDIM_10125

13. rxn07689, EC 2.3.1.9, 2.3.1.16
   Acetyl-CoA + (+)-7-Isojasmonic acid CoA <=> CoA + 3-Oxo-OPC4-CoA  (cytosol)
   Genes: MAHDIM_08525 or MAHDIM_10125

14. rxn07727, EC 2.3.1.9, 2.3.1.16
   Acetyl-CoA + (4Z,7Z,10Z,13Z,16Z,19Z)-Docosahexaenoyl-CoA <=> CoA + (6Z,9Z,12Z,15Z,18Z,21Z)-3-Oxotetracosahexa-6,9,12,15,18,21-enoyl-CoA  (cytosol)
   Genes: MAHDIM_08525 or MAHDIM_10125

15. rxn07743, EC 2.3.1.9, 2.3.1.16
   Acetyl-CoA + (4Z,7Z,10Z,13Z,16Z)-Docosapentaenoyl-CoA <=> CoA + (6Z,9Z,12Z,15Z,18Z)-3-Oxotetracosapenta-6,9,12,15,18-enoyl-CoA  (cytosol)
   Genes: MAHDIM_08525 or MAHDIM_10125

16. 7-methyl-3-oxo-6-octenoyl-CoA:acetyl-CoA C-acyltransferase, EC 2.3.1.9, 2.3.1.16
   CoA + 7-Methyl-3-oxo-6-octenoyl-CoA <=> Acetyl-CoA + 5-Methylhex-4-enoyl-CoA  (cytosol)
   Genes: MAHDIM_08525 or MAHDIM_10125

17. 3-methylcrotonyl-CoA:acetyl-CoA C-acyltransferase, EC 2.3.1.9, 2.3.1.16
   CoA + 5-Methyl-3-oxo-4-hexenoyl-CoA <=> H+ + Acetyl-CoA + Dimethylacryloyl-CoA  (cytosol)
   Genes: MAHDIM_08525 or MAHDIM_10125

18. acetyl-CoA C-acyltransferase, putative / 3-ketoacyl-CoA thiolase, putative, EC 2.3.1.9, 2.3.1.16
   CoA + 3alpha,7alpha-Dihydroxy-5beta-24-oxocholestanoyl-CoA => Propionyl-CoA + Chenodeoxyglycocholoyl-CoA  (cytosol)
   Genes: MAHDIM_08525 or MAHDIM_10125

19. propanal:NAD+ oxidoreductase (CoA-acylating), EC 1.2.1.87
   NAD + CoA + Propanal <=> H+ + NADH + Propionyl-CoA  (cytosol)
   Genes: MAHDIM_12250

20. 3-ketoacyl-CoA thiolase, EC 2.3.1.9, 2.3.1.16
   CoA + 3-Oxostearoyl-CoA => H+ + Acetyl-CoA + Palmitoyl-CoA  (cytosol)
   Genes: MAHDIM_08525 or MAHDIM_10125

Genes: MAHDIM_08525, MAHDIM_10125, MAHDIM_12250

Subsystem: androstenedione degradation